Pathway: 2-Oxocarboxylic acid metabolism - Mycobacterium tuberculosis KZN 4207
KEGG pathway mtk01210
Organism: Mycobacterium tuberculosis KZN 4207 (Prokaryotes > Bacteria > Actinomycetota > Mycobacterium)
The steps and any description are KEGG's general ones. This genome's genes are matched to them by orthology.
Class: Pathway map

Valine/isoleucine biosynthesis, pyruvate => valine / 2-oxobutanoate => isoleucine (module M00019, complete in this genome):
Step 1: Pyruvate => (S)-2-Acetolactate. (S)-2-Acetolactate + CO2 <=> 2 Pyruvate (R00226, EC 2.2.1.6). Catalysed by acetolactate synthase I/II/III large subunit: TBSG_00973, TBSG_03540, TBSG_03576; acetolactate synthase I/III small subunit: TBSG_00974.
Step 2: (S)-2-Acetolactate <=> 3-Hydroxy-3-methyl-2-oxobutanoic acid (R05071, EC 1.1.1.86). Catalysed by ketol-acid reductoisomerase: TBSG_00975.
Step 3: 3-Hydroxy-3-methyl-2-oxobutanoic acid => (R)-2,3-Dihydroxy-3-methylbutanoate. (R)-2,3-Dihydroxy-3-methylbutanoate + NADP+ <=> 3-Hydroxy-3-methyl-2-oxobutanoic acid + NADPH + H+ (R04440, EC 1.1.1.86). Catalysed by ketol-acid reductoisomerase: TBSG_00975.
- Alternative to steps 2-3: (S)-2-Acetolactate => (R)-2,3-Dihydroxy-3-methylbutanoate. (R)-2,3-Dihydroxy-3-methylbutanoate + NADP+ <=> (S)-2-Acetolactate + NADPH + H+ (R04439, EC 1.1.1.86). Catalysed by ketol-acid reductoisomerase: TBSG_00975.
Step 4: (R)-2,3-Dihydroxy-3-methylbutanoate => 3-Methyl-2-oxobutanoic acid. (R)-2,3-Dihydroxy-3-methylbutanoate <=> 3-Methyl-2-oxobutanoic acid + H2O (R04441, EC 4.2.1.9). Catalysed by dihydroxy-acid dehydratase: TBSG_00192.
Step 5: 3-Methyl-2-oxobutanoic acid <=> L-Valine. L-Valine + 2-Oxoglutarate <=> 3-Methyl-2-oxobutanoic acid + L-Glutamate (R01214, EC 2.6.1.42). Catalysed by branched-chain amino acid aminotransferase: TBSG_01782.
Step 6: New starting compound: 2-Oxobutanoate => (S)-2-Aceto-2-hydroxybutanoate. Pyruvate + 2-Oxobutanoate <=> (S)-2-Aceto-2-hydroxybutanoate + CO2 (R08648, EC 2.2.1.6). Catalysed by acetolactate synthase I/II/III large subunit: TBSG_00973, TBSG_03540, TBSG_03576; acetolactate synthase I/III small subunit: TBSG_00974.
Step 7: (S)-2-Aceto-2-hydroxybutanoate <=> (R)-3-Hydroxy-3-methyl-2-oxopentanoate (R05069, EC 1.1.1.86). Catalysed by ketol-acid reductoisomerase: TBSG_00975.
Step 8: (R)-3-Hydroxy-3-methyl-2-oxopentanoate => (R)-2,3-Dihydroxy-3-methylpentanoate. (R)-2,3-Dihydroxy-3-methylpentanoate + NADP+ <=> (R)-3-Hydroxy-3-methyl-2-oxopentanoate + NADPH + H+ (R05068, EC 1.1.1.86). Catalysed by ketol-acid reductoisomerase: TBSG_00975.
Step 9: (R)-2,3-Dihydroxy-3-methylpentanoate => (S)-3-Methyl-2-oxopentanoic acid. (R)-2,3-Dihydroxy-3-methylpentanoate <=> (S)-3-Methyl-2-oxopentanoic acid + H2O (R05070, EC 4.2.1.9). Catalysed by dihydroxy-acid dehydratase: TBSG_00192.
Step 10: (S)-3-Methyl-2-oxopentanoic acid <=> L-Isoleucine. L-Isoleucine + 2-Oxoglutarate <=> (S)-3-Methyl-2-oxopentanoic acid + L-Glutamate (R02199, EC 2.6.1.42). Catalysed by branched-chain amino acid aminotransferase: TBSG_01782.

Citrate cycle, first carbon oxidation, oxaloacetate => 2-oxoglutarate (module M00010, complete in this genome):
Step 1: Oxaloacetate + Acetyl-CoA => Citrate. Citrate + CoA <=> Acetyl-CoA + H2O + Oxaloacetate (R00351, EC 2.3.3.1, 2.3.3.5). Catalysed by citrate synthase: TBSG_02867, TBSG_03112, TBSG_03119.
Step 2: Citrate => Isocitrate. Citrate <=> cis-Aconitate + H2O (R01325, EC 4.2.1.3). Catalysed by aconitate hydratase: TBSG_02517. Then: Isocitrate <=> cis-Aconitate + H2O (R01900, EC 4.2.1.3). Catalysed by aconitate hydratase: TBSG_02517. Alternatively: Citrate <=> Isocitrate (R01324, EC 4.2.1.3). Catalysed by aconitate hydratase: TBSG_02517.
Step 3: Isocitrate => 2-Oxoglutarate. Isocitrate + NADP+ <=> Oxalosuccinate + NADPH + H+ (R01899, EC 1.1.1.42). Catalysed by isocitrate dehydrogenase: TBSG_00066, TBSG_03411. Then: Oxalosuccinate <=> 2-Oxoglutarate + CO2 (R00268, EC 1.1.1.42). Catalysed by isocitrate dehydrogenase: TBSG_00066, TBSG_03411. Alternatively: Isocitrate + NADP+ <=> 2-Oxoglutarate + CO2 + NADPH + H+ (R00267, EC 1.1.1.42). Catalysed by isocitrate dehydrogenase: TBSG_00066, TBSG_03411.

Ornithine biosynthesis, glutamate => ornithine (module M00028, complete in this genome):
Step 1: L-Glutamate => N-Acetyl-L-glutamate. Acetyl-CoA + L-Glutamate <=> CoA + N-Acetyl-L-glutamate (R00259, EC 2.3.1.1). Catalysed by amino-acid N-acetyltransferase: TBSG_01238; glutamate N-acetyltransferase / amino-acid N-acetyltransferase: TBSG_02352; N-acetylglutamate synthase: TBSG_00432.
Step 2: N-Acetyl-L-glutamate => N-Acetyl-L-glutamate 5-phosphate. ATP + N-Acetyl-L-glutamate <=> ADP + N-Acetyl-L-glutamate 5-phosphate (R02649, EC 2.7.2.8). Catalysed by acetylglutamate kinase: TBSG_02351.
Step 3: N-Acetyl-L-glutamate 5-phosphate => N-Acetyl-L-glutamate 5-semialdehyde. N-Acetyl-L-glutamate 5-semialdehyde + Orthophosphate + NADP+ <=> N-Acetyl-L-glutamate 5-phosphate + NADPH + H+ (R03443, EC 1.2.1.38). Catalysed by N-acetyl-gamma-glutamyl-phosphate reductase: TBSG_02353.
Step 4: N-Acetyl-L-glutamate 5-semialdehyde => N-Acetylornithine. N-Acetylornithine + 2-Oxoglutarate <=> N-Acetyl-L-glutamate 5-semialdehyde + L-Glutamate (R02283, EC 2.6.1.11). Catalysed by acetylornithine/N-succinyldiaminopimelate aminotransferase: TBSG_02350.
Step 5: N-Acetylornithine => L-Ornithine. N-Acetylornithine + L-Glutamate <=> L-Ornithine + N-Acetyl-L-glutamate (R02282, EC 2.3.1.35). Catalysed by glutamate N-acetyltransferase / amino-acid N-acetyltransferase: TBSG_02352.

Leucine biosynthesis, 2-oxoisovalerate => 2-oxoisocaproate (module M00432, complete in this genome):
Step 1: 3-Methyl-2-oxobutanoic acid + Acetyl-CoA => alpha-Isopropylmalate. alpha-Isopropylmalate + CoA <=> Acetyl-CoA + 3-Methyl-2-oxobutanoic acid + H2O (R01213, EC 2.3.3.13). Catalysed by 2-isopropylmalate synthase: TBSG_03778.
Step 2: alpha-Isopropylmalate => (2R,3S)-3-Isopropylmalate. alpha-Isopropylmalate <=> 2-Isopropylmaleate + H2O (R03968, EC 4.2.1.33). Catalysed by 3-isopropylmalate/(R)-2-methylmalate dehydratase large subunit: TBSG_00988; 3-isopropylmalate/(R)-2-methylmalate dehydratase small subunit: TBSG_00989. Then: (2R,3S)-3-Isopropylmalate <=> 2-Isopropylmaleate + H2O (R04001, EC 4.2.1.33). Catalysed by 3-isopropylmalate/(R)-2-methylmalate dehydratase large subunit: TBSG_00988; 3-isopropylmalate/(R)-2-methylmalate dehydratase small subunit: TBSG_00989.
Step 3: (2R,3S)-3-Isopropylmalate => 4-Methyl-2-oxopentanoate. (2R,3S)-3-Isopropylmalate + NAD+ <=> (2S)-2-Isopropyl-3-oxosuccinate + NADH + H+ (R04426, EC 1.1.1.85). Catalysed by 3-isopropylmalate dehydrogenase: TBSG_00981. Then: 4-Methyl-2-oxopentanoate + CO2 <=> (2S)-2-Isopropyl-3-oxosuccinate (R01652). Non-enzymatic.

Isoleucine biosynthesis, pyruvate => 2-oxobutanoate (module M00535, partly present):
Step 1: Pyruvate => (R)-2-Methylmalate. Reaction R07399. No gene is listed for this step.
Step 2: (R)-2-Methylmalate => 2-Methylmaleate. (R)-2-Methylmalate <=> 2-Methylmaleate + H2O (R03896, EC 4.2.1.35). Catalysed by 3-isopropylmalate/(R)-2-methylmalate dehydratase large subunit: TBSG_00988; 3-isopropylmalate/(R)-2-methylmalate dehydratase small subunit: TBSG_00989.
Step 3: 2-Methylmaleate => D-erythro-3-Methylmalate. 2-Methylmaleate + H2O <=> D-erythro-3-Methylmalate (R03898, EC 4.2.1.35). Catalysed by 3-isopropylmalate/(R)-2-methylmalate dehydratase large subunit: TBSG_00988; 3-isopropylmalate/(R)-2-methylmalate dehydratase small subunit: TBSG_00989.
Step 4: D-erythro-3-Methylmalate => 2-Oxobutanoate. 2-Oxobutanoate + CO2 + NADH + H+ <=> D-erythro-3-Methylmalate + NAD+ (R00994, EC 1.1.1.85). Catalysed by 3-isopropylmalate dehydrogenase: TBSG_00981.

Further reactions:
- L-Aspartate => 4-Phospho-L-aspartate. ATP + L-Aspartate <=> ADP + 4-Phospho-L-aspartate (R00480, EC 2.7.2.4). Catalysed by aspartate kinase: TBSG_03777.
- 4-Phospho-L-aspartate => L-Aspartate 4-semialdehyde. L-Aspartate 4-semialdehyde + Orthophosphate + NADP+ <=> 4-Phospho-L-aspartate + NADPH + H+ (R02291, EC 1.2.1.11). Catalysed by aspartate-semialdehyde dehydrogenase: TBSG_03776.
- 2-Oxoglutarate <=> L-Glutamate. L-Alanine + 2-Oxoglutarate <=> Pyruvate + L-Glutamate (R00258, EC 2.6.1.2). Catalysed by alanine-synthesizing transaminase: TBSG_00344.
- 2-Oxoglutarate => Succinyl-CoA. 2 Reduced ferredoxin + Succinyl-CoA + CO2 + 2 H+ <=> 2 Oxidized ferredoxin + 2-Oxoglutarate + CoA (R01197, EC 1.2.7.11, 1.2.7.3). Catalysed by 2-oxoglutarate/2-oxoacid ferredoxin oxidoreductase subunit alpha: TBSG_01528; 2-oxoglutarate/2-oxoacid ferredoxin oxidoreductase subunit beta: TBSG_01529.
- 2-Oxoglutarate => Succinyl-CoA. 2-Oxoglutarate + CoA + NAD+ <=> Succinyl-CoA + CO2 + NADH + H+ (R08549, EC 1.2.1.105). Catalysed by dihydrolipoyl dehydrogenase: TBSG_00469; multifunctional 2-oxoglutarate metabolism enzyme: TBSG_02747.
- 2-Oxoadipate => Glutaryl-CoA. 2-Oxoadipate + CoA + NAD+ <=> Glutaryl-CoA + CO2 + NADH + H+ (R01933, EC 1.2.1.-). Catalysed by dihydrolipoyl dehydrogenase: TBSG_00469.
- Pyruvate => Acetyl-CoA. Pyruvate + CoA + NAD+ <=> Acetyl-CoA + CO2 + NADH + H+ (R00209, EC 1.2.1.104). Catalysed by pyruvate dehydrogenase E1 component: TBSG_01749; dihydrolipoyl dehydrogenase: TBSG_00469; pyruvate dehydrogenase E2 component (dihydrolipoyllysine-residue acetyltransferase): TBSG_01777.
- Pyruvate => Acetyl-CoA. 2 Reduced ferredoxin + Acetyl-CoA + CO2 + 2 H+ <=> 2 Oxidized ferredoxin + Pyruvate + CoA (R01196, EC 1.2.7.11). Catalysed by 2-oxoglutarate/2-oxoacid ferredoxin oxidoreductase subunit alpha: TBSG_01528; 2-oxoglutarate/2-oxoacid ferredoxin oxidoreductase subunit beta: TBSG_01529.
- 3-Methyl-2-oxobutanoic acid => 2-Methylpropanoyl-CoA. 3-Methyl-2-oxobutanoic acid + CoA + NAD+ <=> 2-Methylpropanoyl-CoA + CO2 + NADH + H+ (R01210, EC 1.2.1.25). Catalysed by 2-oxoisovalerate dehydrogenase E1 component subunit alpha: TBSG_01485; 2-oxoisovalerate dehydrogenase E1 component subunit beta: TBSG_01486; dihydrolipoyl dehydrogenase: TBSG_00469; 2-oxoisovalerate dehydrogenase E2 component (dihydrolipoyl transacylase): TBSG_01487.
- 2-Oxobutanoate <=> (S)-2-Aminobutanoate. (S)-2-Aminobutanoate + 2-Oxoglutarate <=> 2-Oxobutanoate + L-Glutamate (R10991, EC 2.6.1.42). Catalysed by branched-chain amino acid aminotransferase: TBSG_01782.
- (S)-3-Methyl-2-oxopentanoic acid => (S)-2-Methylbutanoyl-CoA. (S)-3-Methyl-2-oxopentanoic acid + CoA + NAD+ <=> (S)-2-Methylbutanoyl-CoA + CO2 + NADH + H+ (R03171, EC 1.2.1.25). Catalysed by 2-oxoisovalerate dehydrogenase E1 component subunit alpha: TBSG_01485; 2-oxoisovalerate dehydrogenase E1 component subunit beta: TBSG_01486; dihydrolipoyl dehydrogenase: TBSG_00469; 2-oxoisovalerate dehydrogenase E2 component (dihydrolipoyl transacylase): TBSG_01487.
- alpha-Isopropylmalate => (2R,3S)-3-Isopropylmalate. (2R,3S)-3-Isopropylmalate <=> alpha-Isopropylmalate (R10170, EC 4.2.1.33). Catalysed by 3-isopropylmalate/(R)-2-methylmalate dehydratase large subunit: TBSG_00988; 3-isopropylmalate/(R)-2-methylmalate dehydratase small subunit: TBSG_00989.
- (2R,3S)-3-Isopropylmalate => 4-Methyl-2-oxopentanoate. (2R,3S)-3-Isopropylmalate + NAD+ <=> 4-Methyl-2-oxopentanoate + CO2 + NADH + H+ (R10052, EC 1.1.1.85). Catalysed by 3-isopropylmalate dehydrogenase: TBSG_00981.
- 4-Methyl-2-oxopentanoate <=> L-Leucine. L-Leucine + 2-Oxoglutarate <=> 4-Methyl-2-oxopentanoate + L-Glutamate (R01090, EC 2.6.1.42). Catalysed by branched-chain amino acid aminotransferase: TBSG_01782.
- 4-Methyl-2-oxopentanoate => 3-Methylbutanoyl-CoA. 4-Methyl-2-oxopentanoate + CoA + NAD+ <=> 3-Methylbutanoyl-CoA + CO2 + NADH + H+ (R01651, EC 1.2.1.25). Catalysed by 2-oxoisovalerate dehydrogenase E1 component subunit alpha: TBSG_01485; 2-oxoisovalerate dehydrogenase E1 component subunit beta: TBSG_01486; dihydrolipoyl dehydrogenase: TBSG_00469; 2-oxoisovalerate dehydrogenase E2 component (dihydrolipoyl transacylase): TBSG_01487.
- 2-(2'-Methylthio)ethylmalic acid <=> 3-(2'-Methylthio)ethylmalic acid (R08620, EC 4.2.1.170). Catalysed by 3-isopropylmalate/(R)-2-methylmalate dehydratase large subunit: TBSG_00988.
- Links 2-Oxo-5-methylthiopentanoic acid and Homomethionine. 2-Oxo-5-methylthiopentanoic acid + L-Amino acid <=> Homomethionine + 2-Oxo acid (R08622, EC 2.6.1.-). Catalysed by branched-chain amino acid aminotransferase: TBSG_01782.
- 2-(3'-Methylthio)propylmalic acid <=> 3-(3'-Methylthio)propylmalic acid (R08624, EC 4.2.1.170). Catalysed by 3-isopropylmalate/(R)-2-methylmalate dehydratase large subunit: TBSG_00988.
- Links 2-Oxo-6-methylthiohexanoic acid and Dihomomethionine. 2-Oxo-6-methylthiohexanoic acid + L-Amino acid <=> Dihomomethionine + 2-Oxo acid (R08626, EC 2.6.1.-). Catalysed by branched-chain amino acid aminotransferase: TBSG_01782.
- 2-(4'-Methylthio)butylmalic acid <=> 3-(4'-Methylthio)butylmalic acid (R08628, EC 4.2.1.170). Catalysed by 3-isopropylmalate/(R)-2-methylmalate dehydratase large subunit: TBSG_00988.
- 2-(5'-Methylthio)pentylmalic acid <=> 3-(5'-Methylthio)pentylmalic acid (R08634, EC 4.2.1.170). Catalysed by 3-isopropylmalate/(R)-2-methylmalate dehydratase large subunit: TBSG_00988.
- 2-(6'-Methylthio)hexylmalic acid <=> 3-(6'-Methylthio)hexylmalic acid (R08641, EC 4.2.1.170). Catalysed by 3-isopropylmalate/(R)-2-methylmalate dehydratase large subunit: TBSG_00988.
- 2-(7'-Methylthio)heptylmalic acid <=> 3-(7'-Methylthio)heptylmalic acid (R08645, EC 4.2.1.170). Catalysed by 3-isopropylmalate/(R)-2-methylmalate dehydratase large subunit: TBSG_00988.

Modules complete in this genome:
- Valine/isoleucine biosynthesis, pyruvate => valine / 2-oxobutanoate => isoleucine (M00019)
- Ornithine biosynthesis, glutamate => ornithine (M00028)
- Citrate cycle, first carbon oxidation, oxaloacetate => 2-oxoglutarate (M00010)
- Citrate cycle, second carbon oxidation, 2-oxoglutarate => oxaloacetate (M00011)
- Leucine biosynthesis, 2-oxoisovalerate => 2-oxoisocaproate (M00432)
- Pyruvate oxidation, pyruvate => acetyl-CoA (M00307)
